Reactions with no subsystem in Enterobacter hormaechei subsp steigerwaltii DSM 16691
Subsystem of EMBL GEMs Enterobacter hormaechei subsp steigerwaltii DSM 16691, a genome-scale metabolic model of Enterobacter hormaechei subsp steigerwaltii DSM 16691. It holds 16 reactions and 14 genes.

- NAD+ + 1-Propanol ⇌ H+ + NADH + Propanal in the cytosol. Alcohol dehydrogenase (propanol) (EC 1.1.1.202), encoded by WP_033487978.1.
- 4-Carboxymuconolactone → CO2 + H+ + 5-Oxo-4,5-dihydrofuran-2-acetate in the cytosol. 4 carboxymuconolactone decarboxylase (EC 4.1.1.44), no gene assigned.
- H+ + NADPH + Flavodoxin (oxidized) - obsolete → NADP+ + Flavodoxin (reduced) - obsolete in the cytosol. Flavodoxin reductase (NADPH) (EC 1.19.1.1, 1.19.1.), encoded by (fldA and WP_033487973.1) or (WP_017692714.1 and WP_033488104.1) or (WP_033487973.1 and WP_069596003.1) or (WP_033488104.1 and WP_099047141.1).
- Glutaredoxin (oxidized) + 2 Reduced glutathione → Glutaredoxin (reduced) + Oxidized glutathione in the cytosol. Glutaredoxin reductase (EC 1.8.4.2), encoded by WP_003832760.1 or grxC or I6L63_RS13820.
- 2 Reduced glutathione + S-Sulfo-L-cysteine ⇌ L-Cysteine + Oxidized glutathione + H+ + Sulfite in the cytosol. SCYSSL, no gene assigned.
- 0.000215957 10-Formyltetrahydrofolate + 0.497466 L-Alanine + 0.000215957 S-Adenosyl-L-methionine + 0.286451 L-Arginine + 0.233442 L-Asparagine + 0.233442 L-Aspartate + 52.4155 ATP + 0.00504062 Calcium + 0.00504062 Chloride + 0.000557809 CoA + 9.68419e-05 Co2+ + 0.129292 CTP + 0.000686609 Cu2+ + 0.0886878 L-Cysteine + 0.0253397 DATP + 0.0261638 DCTP + 0.0261638 DGTP + 0.0253397 DTTP + 0.000215957 FAD + 0.00650293 Fe2+ + 0.00756142 Fe3+ + 0.254849 L-Glutamine + 0.254849 L-Glutamate + 0.59329 Glycine + 0.208303 GTP + 47.0666 H2O + 0.0917461 L-Histidine + 0.281354 L-Isoleucine + 0.189029 Potassium + 0.436303 L-Leucine + 0.332324 L-Lysine + 0.148832 L-Methionine + 0.00840103 Magnesium + 0.000215957 5,10-Methylenetetrahydrofolate + 0.000669178 Mn2+ + 9.68419e-05 Menaquinol 8 + 0.00177318 NAD+ + 0.000432883 NADP+ + 0.179414 L-Phenylalanine + 0.214074 L-Proline + 0.000215957 Pyridoxal 5'-phosphate + 0.000215957 Riboflavin + 0.208977 L-Serine + 0.004201 Sulfate + 0.000215957 5,6,7,8-Tetrahydrofolate + 0.000215957 Thiamine diphosphate + 0.245675 L-Threonine + 0.0550478 L-Tryptophan + 0.133541 L-Tyrosine + 0.0968419 Undecaprenyl-diphospho-N-acetylmuramoyl-(N-acetylglucosamine)-L-ala-D-glu-meso-2,6-diaminopimeloyl-D-ala-D-ala + 0.139553 UTP + 0.409798 L-Valine + 0.000330231 Zinc → 52.2462 ADP + 52.2462 H+ + 52.242 Phosphate + 0.749462 Diphosphate in the cytosol. Biomass reaction, no gene assigned.
- (S)-2-Acetolactate + H+ + NADPH → (R)-2,3-Dihydroxy-3-methylbutanoate + NADP+ in the cytosol. Acetohydroxy acid isomeroreductase (EC 1.1.1.86), encoded by ilvC.
- 3-Oxohexanoyl-CoA + CoA → Acetyl-CoA + Butanoyl-CoA in the cytosol. 3-ketoacyl-CoA thiolase (EC 2.3.1.9), encoded by WP_000416981.1 or WP_033487393.1.
- CoA + Pyruvate + Ferredoxin (oxidized form 4:2) ⇌ Acetyl-CoA + CO2 + H+ + Ferredoxin (reduced form 4:2) in the cytosol. Pyruvate synthase, no gene assigned.
- 3-Oxooctanoyl-CoA + CoA → Acetyl-CoA + Hexanoyl-CoA (n-C6:0CoA) in the cytosol. 3-ketoacyl-CoA thiolase (EC 2.3.1.9), encoded by WP_000416981.1 or WP_033487393.1.
- 3-Oxodecanoyl-CoA + CoA → Acetyl-CoA + Octanoyl-CoA (n-C8:0CoA) in the cytosol. 3-ketoacyl-CoA thiolase (EC 2.3.1.9), encoded by WP_000416981.1 or WP_033487393.1.
- 3-Oxododecanoyl-CoA + CoA → Acetyl-CoA + Decanoyl-CoA (n-C10:0CoA) in the cytosol. 3-ketoacyl-CoA thiolase (EC 2.3.1.9), encoded by WP_000416981.1 or WP_033487393.1.
- 3-Oxotetradecanoyl-CoA + CoA → Acetyl-CoA + Dodecanoyl-CoA (n-C12:0CoA) in the cytosol. 3-ketoacyl-CoA thiolase (EC 2.3.1.9), encoded by WP_000416981.1 or WP_033487393.1.
- 3-Oxohexadecanoyl-CoA + CoA → Acetyl-CoA + Tetradecanoyl-CoA (n-C14:0CoA) in the cytosol. 3-ketoacyl-CoA thiolase (EC 2.3.1.9), encoded by WP_000416981.1 or WP_033487393.1.
- H2O + Phosphonate → H2 + Phosphate in the periplasm. Phosphonate hydrogenase (periplasm), no gene assigned.
- D-Fructose → D-Glucose in the cytosol. Xylose isomerase (EC 5.3.1.5), encoded by xylA.

Genes: WP_033487978.1, fldA, WP_033487973.1, WP_017692714.1, WP_033488104.1, WP_069596003.1, WP_099047141.1, WP_003832760.1, grxC, I6L63_RS13820, ilvC, WP_000416981.1, WP_033487393.1, xylA